Metabolic pathways - Acinetobacter proteolyticus (part 2 of 5)
KEGG pathway aprl01100
Organism: Acinetobacter proteolyticus (Prokaryotes > Bacteria > other Gammaproteobacteria > Acinetobacter)
Derived from the reference map by orthology, which does not show that the pathway is active here.
Only part of this genome's gene assignments is listed here.

Tetrahydrofolate biosynthesis, GTP => THF (module M00126, partly present):
(12) Dihydrofolate <=> Tetrahydrofolate. Tetrahydrofolate + NAD+ <=> Dihydrofolate + NADH + H+ (R00936, EC 1.5.1.3). Catalysed by dihydrofolate reductase: PY247_02645; dihydrofolate reductase (trimethoprim resistance protein): dfrA1 (PY247_22690). Alternatively: Tetrahydrofolate + NADP+ <=> Dihydrofolate + NADPH + H+ (R00939, EC 1.5.1.3). Catalysed by dihydrofolate reductase: PY247_02645; dihydrofolate reductase (trimethoprim resistance protein): dfrA1.

De novo purine biosynthesis, PRPP + glutamine => IMP (module M00048, partly present):
(1) 5-Phospho-alpha-D-ribose 1-diphosphate + L-Glutamine <=> 5-Phosphoribosylamine. Reaction R01072.
(2) 5-Phosphoribosylamine <=> 5'-Phosphoribosylglycinamide. ATP + 5-Phosphoribosylamine + Glycine <=> ADP + Orthophosphate + 5'-Phosphoribosylglycinamide (R04144, EC 6.3.4.13). Catalysed by phosphoribosylamine---glycine ligase: purD (PY247_13450).
(3) 5'-Phosphoribosylglycinamide <=> 5'-Phosphoribosyl-N-formylglycinamide. 10-Formyltetrahydrofolate + 5'-Phosphoribosylglycinamide <=> Tetrahydrofolate + 5'-Phosphoribosyl-N-formylglycinamide (R04325, EC 2.1.2.2). Catalysed by phosphoribosylglycinamide formyltransferase 1: purN (PY247_13040). Alternatively: Formate + ATP + 5'-Phosphoribosylglycinamide <=> ADP + Orthophosphate + 5'-Phosphoribosyl-N-formylglycinamide (R06974, EC 6.3.1.21). Catalysed by phosphoribosylglycinamide formyltransferase 2: purT (PY247_18880).
(4) 5'-Phosphoribosyl-N-formylglycinamide <=> 2-(Formamido)-N1-(5'-phosphoribosyl)acetamidine. Reaction R04463.
(5) 2-(Formamido)-N1-(5'-phosphoribosyl)acetamidine <=> Aminoimidazole ribotide. ATP + 2-(Formamido)-N1-(5'-phosphoribosyl)acetamidine <=> ADP + Orthophosphate + Aminoimidazole ribotide (R04208, EC 6.3.3.1). Catalysed by phosphoribosylformylglycinamidine cyclo-ligase: purM (PY247_13045).
(6) Aminoimidazole ribotide <=> 5-Carboxyamino-1-(5-phospho-D-ribosyl)imidazole. Reaction R07404.
(7) 5-Carboxyamino-1-(5-phospho-D-ribosyl)imidazole <=> 1-(5-Phospho-D-ribosyl)-5-amino-4-imidazolecarboxylate (R07405, EC 5.4.99.18). Catalysed by 5-(carboxyamino)imidazole ribonucleotide mutase: purE (PY247_05535).
(8) 1-(5-Phospho-D-ribosyl)-5-amino-4-imidazolecarboxylate <=> 1-(5'-Phosphoribosyl)-5-amino-4-(N-succinocarboxamide)-imidazole. ATP + 1-(5-Phospho-D-ribosyl)-5-amino-4-imidazolecarboxylate + L-Aspartate <=> ADP + Orthophosphate + 1-(5'-Phosphoribosyl)-5-amino-4-(N-succinocarboxamide)-imidazole (R04591, EC 6.3.2.6). Catalysed by phosphoribosylaminoimidazole-succinocarboxamide synthase: PY247_05965.
(9) 1-(5'-Phosphoribosyl)-5-amino-4-(N-succinocarboxamide)-imidazole <=> 1-(5'-Phosphoribosyl)-5-amino-4-imidazolecarboxamide. 1-(5'-Phosphoribosyl)-5-amino-4-(N-succinocarboxamide)-imidazole <=> Fumarate + 1-(5'-Phosphoribosyl)-5-amino-4-imidazolecarboxamide (R04559, EC 4.3.2.2). Catalysed by adenylosuccinate lyase: purB (PY247_20400).
(10) 1-(5'-Phosphoribosyl)-5-amino-4-imidazolecarboxamide <=> 1-(5'-Phosphoribosyl)-5-formamido-4-imidazolecarboxamide. 10-Formyltetrahydrofolate + 1-(5'-Phosphoribosyl)-5-amino-4-imidazolecarboxamide <=> Tetrahydrofolate + 1-(5'-Phosphoribosyl)-5-formamido-4-imidazolecarboxamide (R04560, EC 2.1.2.3). Catalysed by phosphoribosylaminoimidazolecarboxamide formyltransferase / IMP cyclohydrolase: purH (PY247_13455).
(11) 1-(5'-Phosphoribosyl)-5-formamido-4-imidazolecarboxamide <=> IMP. IMP + H2O <=> 1-(5'-Phosphoribosyl)-5-formamido-4-imidazolecarboxamide (R01127, EC 3.5.4.10). Catalysed by phosphoribosylaminoimidazolecarboxamide formyltransferase / IMP cyclohydrolase: purH.

Reductive pentose phosphate cycle (Calvin cycle) (module M00165, partly present):
(1) CO2 + D-Ribulose 1,5-bisphosphate <=> 3-Phospho-D-glycerate. Reaction R00024.
(2) 3-Phospho-D-glycerate <=> 3-Phospho-D-glyceroyl phosphate. ATP + 3-Phospho-D-glycerate <=> ADP + 3-Phospho-D-glyceroyl phosphate (R01512, EC 2.7.2.3). Catalysed by phosphoglycerate kinase: PY247_19075.
(3) 3-Phospho-D-glyceroyl phosphate <=> D-Glyceraldehyde 3-phosphate. D-Glyceraldehyde 3-phosphate + Orthophosphate + NAD+ <=> 3-Phospho-D-glyceroyl phosphate + NADH + H+ (R01061, EC 1.2.1.12). Catalysed by glyceraldehyde 3-phosphate dehydrogenase (phosphorylating): PY247_21070.
(4) D-Glyceraldehyde 3-phosphate <=> Glycerone phosphate (R01015, EC 5.3.1.1). Catalysed by triosephosphate isomerase (TIM): tpiA (PY247_03410).
(5) D-Glyceraldehyde 3-phosphate + Glycerone phosphate <=> D-Fructose 1,6-bisphosphate. D-Fructose 1,6-bisphosphate <=> Glycerone phosphate + D-Glyceraldehyde 3-phosphate (R01068, EC 4.1.2.13). Catalysed by fructose-bisphosphate aldolase, class II: fba (PY247_15340).
(6) D-Fructose 1,6-bisphosphate <=> D-Fructose 6-phosphate. Reaction R00762.
(7) D-Fructose 6-phosphate + D-Glyceraldehyde 3-phosphate <=> D-Erythrose 4-phosphate + D-Xylulose 5-phosphate (R01067, EC 2.2.1.1). Catalysed by transketolase: tkt (PY247_18630).
(8) D-Erythrose 4-phosphate + Glycerone phosphate <=> Sedoheptulose 1,7-bisphosphate. Sedoheptulose 1,7-bisphosphate <=> Glycerone phosphate + D-Erythrose 4-phosphate (R01829, EC 4.1.2.13). Catalysed by fructose-bisphosphate aldolase, class II: fba.
(9) From the product of step 7: D-Erythrose 4-phosphate + D-Fructose 6-phosphate <=> Sedoheptulose 7-phosphate + D-Glyceraldehyde 3-phosphate. Sedoheptulose 7-phosphate + D-Glyceraldehyde 3-phosphate <=> D-Erythrose 4-phosphate + D-Fructose 6-phosphate (R08575, EC 2.2.1.2). Catalysed by transaldolase: tal (PY247_19315).
(10) From the product of step 8: Sedoheptulose 1,7-bisphosphate <=> Sedoheptulose 7-phosphate. Reaction R01845.
(11) Sedoheptulose 7-phosphate + D-Glyceraldehyde 3-phosphate <=> D-Ribose 5-phosphate + D-Xylulose 5-phosphate (R01641, EC 2.2.1.1). Catalysed by transketolase: tkt.
(12) D-Ribose 5-phosphate <=> D-Ribulose 5-phosphate (R01056, EC 5.3.1.6). Catalysed by ribose 5-phosphate isomerase A: rpiA (PY247_15780).
(13) From the product of step 11: D-Xylulose 5-phosphate <=> D-Ribulose 5-phosphate. Reaction R01529.
(14) D-Ribulose 5-phosphate <=> D-Ribulose 1,5-bisphosphate. Reaction R01523.

Riboflavin biosynthesis, plants and bacteria, GTP => riboflavin/FMN/FAD (module M00125, partly present):
(1) GTP <=> 2,5-Diamino-6-(5-phospho-D-ribosylamino)pyrimidin-4(3H)-one. GTP + 4 H2O <=> Formate + 2,5-Diamino-6-(5-phospho-D-ribosylamino)pyrimidin-4(3H)-one + 2 Orthophosphate (R00425, EC 3.5.4.25). Catalysed by GTP cyclohydrolase II: ribA (PY247_07650).
(2) 2,5-Diamino-6-(5-phospho-D-ribosylamino)pyrimidin-4(3H)-one <=> 5-Amino-6-(5'-phosphoribosylamino)uracil. 2,5-Diamino-6-(5-phospho-D-ribosylamino)pyrimidin-4(3H)-one + H2O <=> 5-Amino-6-(5'-phosphoribosylamino)uracil + Ammonia (R03459, EC 3.5.4.26). Catalysed by diaminohydroxyphosphoribosylaminopyrimidine deaminase / 5-amino-6-(5-phosphoribosylamino)uracil reductase: ribD (PY247_03915).
(3) 5-Amino-6-(5'-phosphoribosylamino)uracil <=> 5-Amino-6-(5'-phospho-D-ribitylamino)uracil. 5-Amino-6-(5'-phospho-D-ribitylamino)uracil + NADP+ <=> 5-Amino-6-(5'-phosphoribosylamino)uracil + NADPH + H+ (R03458, EC 1.1.1.193). Catalysed by diaminohydroxyphosphoribosylaminopyrimidine deaminase / 5-amino-6-(5-phosphoribosylamino)uracil reductase: ribD.
(4) 5-Amino-6-(5'-phospho-D-ribitylamino)uracil <=> 5-Amino-6-(1-D-ribitylamino)uracil. Reaction R07280.
(5) New starting compound: D-Ribulose 5-phosphate <=> L-3,4-Dihydroxybutan-2-one 4-phosphate. D-Ribulose 5-phosphate <=> L-3,4-Dihydroxybutan-2-one 4-phosphate + Formate (R07281, EC 4.1.99.12). Catalysed by 3,4-dihydroxy 2-butanone 4-phosphate synthase: ribB (PY247_10265).
(6) 5-Amino-6-(1-D-ribitylamino)uracil + L-3,4-Dihydroxybutan-2-one 4-phosphate <=> 6,7-Dimethyl-8-(D-ribityl)lumazine. 5-Amino-6-(1-D-ribitylamino)uracil + L-3,4-Dihydroxybutan-2-one 4-phosphate <=> 6,7-Dimethyl-8-(D-ribityl)lumazine + 2 H2O + Orthophosphate (R04457, EC 2.5.1.78). Catalysed by 6,7-dimethyl-8-ribityllumazine synthase: ribE (PY247_06020).
(7) 6,7-Dimethyl-8-(D-ribityl)lumazine <=> Riboflavin. 2 6,7-Dimethyl-8-(D-ribityl)lumazine <=> Riboflavin + 5-Amino-6-(1-D-ribitylamino)uracil (R00066, EC 2.5.1.9). Catalysed by riboflavin synthase: PY247_03900.
(8) Riboflavin <=> FMN. ATP + Riboflavin <=> ADP + FMN (R00549, EC 2.7.1.26). Catalysed by riboflavin kinase / FMN adenylyltransferase: ribF (PY247_05400).
(9) FMN <=> FAD. ATP + FMN <=> Diphosphate + FAD (R00161, EC 2.7.7.2). Catalysed by riboflavin kinase / FMN adenylyltransferase: ribF.

Deoxyribonucleotide biosynthesis, ADP/GDP/CDP/UDP => dATP/dGTP/dCTP/dUTP (module M00053, partly present):
(1) ADP <=> dADP. dADP + Thioredoxin disulfide + H2O <=> Thioredoxin + ADP (R02017, EC 1.17.4.1). Catalysed by ribonucleoside-diphosphate reductase beta chain: PY247_09650.
(2) dADP <=> dATP. ATP + dADP <=> ADP + dATP (R01137, EC 2.7.4.6). Catalysed by nucleoside-diphosphate kinase: ndk.
(3) New starting compound: GDP <=> dGDP. dGDP + Thioredoxin disulfide + H2O <=> GDP + Thioredoxin (R02019, EC 1.17.4.1). Catalysed by ribonucleoside-diphosphate reductase beta chain: PY247_09650.
(4) dGDP <=> dGTP. ATP + dGDP <=> ADP + dGTP (R01857, EC 2.7.4.6). Catalysed by nucleoside-diphosphate kinase: ndk.
(5) New starting compound: CDP <=> dCDP. dCDP + Thioredoxin disulfide + H2O <=> Thioredoxin + CDP (R02024, EC 1.17.4.1). Catalysed by ribonucleoside-diphosphate reductase beta chain: PY247_09650.
(6) dCDP <=> dCTP. ATP + dCDP <=> ADP + dCTP (R02326, EC 2.7.4.6). Catalysed by nucleoside-diphosphate kinase: ndk.
(7) New starting compound: UDP <=> dUDP. dUDP + Thioredoxin disulfide + H2O <=> Thioredoxin + UDP (R02018, EC 1.17.4.1). Catalysed by ribonucleoside-diphosphate reductase beta chain: PY247_09650.
(8) dUDP <=> dUTP. ATP + dUDP <=> ADP + dUTP (R02331, EC 2.7.4.6). Catalysed by nucleoside-diphosphate kinase: ndk.

Histidine biosynthesis, PRPP => histidine (module M00026, partly present):
(1) 5-Phospho-alpha-D-ribose 1-diphosphate <=> 1-(5-Phospho-D-ribosyl)-ATP. 1-(5-Phospho-D-ribosyl)-ATP + Diphosphate <=> ATP + 5-Phospho-alpha-D-ribose 1-diphosphate (R01071, EC 2.4.2.17). Catalysed by ATP phosphoribosyltransferase: hisG (PY247_09345).
(2) 1-(5-Phospho-D-ribosyl)-ATP <=> Phosphoribosyl-AMP. Reaction R04035.
(3) Phosphoribosyl-AMP <=> 5-(5-Phospho-D-ribosylaminoformimino)-1-(5-phosphoribosyl)-imidazole-4-carboxamide. Phosphoribosyl-AMP + H2O <=> 5-(5-Phospho-D-ribosylaminoformimino)-1-(5-phosphoribosyl)-imidazole-4-carboxamide (R04037, EC 3.5.4.19). Catalysed by phosphoribosyl-AMP cyclohydrolase: hisI (PY247_16780).
(4) 5-(5-Phospho-D-ribosylaminoformimino)-1-(5-phosphoribosyl)-imidazole-4-carboxamide <=> N-(5'-Phospho-D-1'-ribulosylformimino)-5-amino-1-(5''-phospho-D-ribosyl)-4-imidazolecarboxamide (R04640, EC 5.3.1.16). Catalysed by phosphoribosylformimino-5-aminoimidazole carboxamide ribotide isomerase: hisA (PY247_06820).
(5) N-(5'-Phospho-D-1'-ribulosylformimino)-5-amino-1-(5''-phospho-D-ribosyl)-4-imidazolecarboxamide <=> D-erythro-1-(Imidazol-4-yl)glycerol 3-phosphate. N-(5'-Phospho-D-1'-ribulosylformimino)-5-amino-1-(5''-phospho-D-ribosyl)-4-imidazolecarboxamide + L-Glutamine <=> D-erythro-1-(Imidazol-4-yl)glycerol 3-phosphate + 1-(5'-Phosphoribosyl)-5-amino-4-imidazolecarboxamide + L-Glutamate (R04558, EC 4.3.2.10). Catalysed by imidazole glycerol-phosphate synthase subunit HisF: hisF (PY247_06775).
(6) D-erythro-1-(Imidazol-4-yl)glycerol 3-phosphate <=> 3-(Imidazol-4-yl)-2-oxopropyl phosphate. D-erythro-1-(Imidazol-4-yl)glycerol 3-phosphate <=> 3-(Imidazol-4-yl)-2-oxopropyl phosphate + H2O (R03457, EC 4.2.1.19). Catalysed by imidazoleglycerol-phosphate dehydratase: hisB (PY247_06840).
(7) 3-(Imidazol-4-yl)-2-oxopropyl phosphate <=> L-Histidinol phosphate. L-Histidinol phosphate + 2-Oxoglutarate <=> 3-(Imidazol-4-yl)-2-oxopropyl phosphate + L-Glutamate (R03243, EC 2.6.1.9). Catalysed by histidinol-phosphate aminotransferase: hisC (PY247_09360).
(8) L-Histidinol phosphate <=> L-Histidinol. L-Histidinol phosphate + H2O <=> L-Histidinol + Orthophosphate (R03013, EC 3.1.3.15). Catalysed by histidinol-phosphatase: PY247_17845; histidinol-phosphatase: PY247_02955.
(9) L-Histidinol <=> L-Histidinal. Reaction R03012.
(10) L-Histidinal <=> L-Histidine. Reaction R01163.

Gluconeogenesis, oxaloacetate => fructose-6P (module M00003, partly present):
(1) Oxaloacetate <=> Phosphoenolpyruvate. GTP + Oxaloacetate <=> GDP + Phosphoenolpyruvate + CO2 (R00431, EC 4.1.1.32). Catalysed by phosphoenolpyruvate carboxykinase (GTP): PY247_00430. Alternatively: ITP + Oxaloacetate <=> IDP + Phosphoenolpyruvate + CO2 (R00726, EC 4.1.1.32). Catalysed by phosphoenolpyruvate carboxykinase (GTP): PY247_00430.
(2) Phosphoenolpyruvate <=> 2-Phospho-D-glycerate. 2-Phospho-D-glycerate <=> Phosphoenolpyruvate + H2O (R00658, EC 4.2.1.11). Catalysed by enolase 1/2/3: eno (PY247_15885).
(3) 2-Phospho-D-glycerate <=> 3-Phospho-D-glycerate. Reaction R01518.
(4) 3-Phospho-D-glycerate <=> 3-Phospho-D-glyceroyl phosphate. Reaction R01512 (PY247_19075), as in step 2 of module M00165.
(5) 3-Phospho-D-glyceroyl phosphate <=> D-Glyceraldehyde 3-phosphate. Reaction R01061 (PY247_21070), as in step 3 of module M00165.
(6) D-Glyceraldehyde 3-phosphate <=> Glycerone phosphate. Reaction R01015 (tpiA), as in step 4 of module M00165.
(7) Glycerone phosphate + D-Glyceraldehyde 3-phosphate <=> D-Fructose 1,6-bisphosphate. Reaction R01068 (fba), as in step 5 of module M00165.
(8) D-Fructose 1,6-bisphosphate <=> D-Fructose 6-phosphate. Reaction R00762.

Heme biosynthesis, plants and bacteria, glutamate => heme (module M00121, partly present):
(1) L-Glutamate <=> L-Glutamyl-tRNA(Glu). tRNA(Glu) + L-Glutamate + ATP <=> L-Glutamyl-tRNA(Glu) + Diphosphate + AMP (R05578, EC 6.1.1.17). Catalysed by glutamyl-tRNA synthetase: gltX (PY247_07045).
(2) L-Glutamyl-tRNA(Glu) <=> (S)-4-Amino-5-oxopentanoate. L-Glutamyl-tRNA(Glu) + NADPH + H+ <=> (S)-4-Amino-5-oxopentanoate + tRNA(Glu) + NADP+ (R04109, EC 1.2.1.70). Catalysed by glutamyl-tRNA reductase: hemA (PY247_10350).
(3) (S)-4-Amino-5-oxopentanoate <=> 5-Aminolevulinate. Reaction R02272.
(4) 5-Aminolevulinate <=> Porphobilinogen. 2 5-Aminolevulinate <=> Porphobilinogen + 2 H2O (R00036, EC 4.2.1.24). Catalysed by porphobilinogen synthase: hemB (PY247_11070).
(5) Porphobilinogen <=> Hydroxymethylbilane. Reaction R00084.
(6) Hydroxymethylbilane <=> Uroporphyrinogen III. Reaction R03165.
(7) Uroporphyrinogen III <=> Coproporphyrinogen III. Uroporphyrinogen III <=> Coproporphyrinogen III + 4 CO2 (R03197, EC 4.1.1.37). Catalysed by uroporphyrinogen decarboxylase: hemE (PY247_21245).
(8) Coproporphyrinogen III <=> Protoporphyrinogen IX. Coproporphyrinogen III + Oxygen <=> Protoporphyrinogen IX + 2 CO2 + 2 H2O (R03220, EC 1.3.3.3). Catalysed by coproporphyrinogen III oxidase: hemF (PY247_07645).
(9) Protoporphyrinogen IX <=> Protoporphyrin. Protoporphyrinogen IX + 3 Acceptor <=> Protoporphyrin + 3 Reduced acceptor (R12605, EC 1.3.99.-). Catalysed by protoporphyrinogen IX oxidase: hemJ (PY247_10835).
(10) Protoporphyrin <=> Heme. Protoporphyrin + Fe2+ <=> Heme + 2 H+ (R00310, EC 4.98.1.1). Catalysed by protoporphyrin/coproporphyrin ferrochelatase: hemH (PY247_03135).

C5 isoprenoid biosynthesis, non-mevalonate pathway (module M00096, partly present):
(1) D-Glyceraldehyde 3-phosphate + Pyruvate <=> 1-Deoxy-D-xylulose 5-phosphate. Pyruvate + D-Glyceraldehyde 3-phosphate <=> 1-Deoxy-D-xylulose 5-phosphate + CO2 (R05636, EC 2.2.1.7). Catalysed by 1-deoxy-D-xylulose-5-phosphate synthase: dxs (PY247_07655).
(2) 1-Deoxy-D-xylulose 5-phosphate <=> 2-C-Methyl-D-erythritol 4-phosphate. 2-C-Methyl-D-erythritol 4-phosphate + NADP+ <=> 1-Deoxy-D-xylulose 5-phosphate + NADPH + H+ (R05688, EC 1.1.1.267). Catalysed by 1-deoxy-D-xylulose-5-phosphate reductoisomerase: ispC (PY247_17440).
(3) 2-C-Methyl-D-erythritol 4-phosphate <=> 4-(Cytidine 5'-diphospho)-2-C-methyl-D-erythritol. 2-C-Methyl-D-erythritol 4-phosphate + CTP <=> 4-(Cytidine 5'-diphospho)-2-C-methyl-D-erythritol + Diphosphate (R05633, EC 2.7.7.60). Catalysed by 2-C-methyl-D-erythritol 4-phosphate cytidylyltransferase: ispD (PY247_15895).
(4) 4-(Cytidine 5'-diphospho)-2-C-methyl-D-erythritol <=> 2-Phospho-4-(cytidine 5'-diphospho)-2-C-methyl-D-erythritol. Reaction R05634.
(5) 2-Phospho-4-(cytidine 5'-diphospho)-2-C-methyl-D-erythritol <=> 2-C-Methyl-D-erythritol 2,4-cyclodiphosphate. 2-Phospho-4-(cytidine 5'-diphospho)-2-C-methyl-D-erythritol <=> 2-C-Methyl-D-erythritol 2,4-cyclodiphosphate + CMP (R05637, EC 4.6.1.12). Catalysed by 2-C-methyl-D-erythritol 2,4-cyclodiphosphate synthase: ispF (PY247_17495).
(6) 2-C-Methyl-D-erythritol 2,4-cyclodiphosphate <=> 1-Hydroxy-2-methyl-2-butenyl 4-diphosphate. 2-C-Methyl-D-erythritol 2,4-cyclodiphosphate + 2 Reduced ferredoxin <=> 1-Hydroxy-2-methyl-2-butenyl 4-diphosphate + H2O + 2 Oxidized ferredoxin (R08689, EC 1.17.7.1). Catalysed by (E)-4-hydroxy-3-methylbut-2-enyl-diphosphate synthase: ispG (PY247_02320). Alternatively: 1-Hydroxy-2-methyl-2-butenyl 4-diphosphate + H2O + Oxidized flavodoxin <=> 2-C-Methyl-D-erythritol 2,4-cyclodiphosphate + Reduced flavodoxin (R10859, EC 1.17.7.3). Catalysed by (E)-4-hydroxy-3-methylbut-2-enyl-diphosphate synthase: ispG.
(7) 1-Hydroxy-2-methyl-2-butenyl 4-diphosphate <=> Isopentenyl diphosphate. 1-Hydroxy-2-methyl-2-butenyl 4-diphosphate + 2 Reduced ferredoxin + 2 H+ <=> Isopentenyl diphosphate + 2 Oxidized ferredoxin + H2O (R05884, EC 1.17.7.4). Catalysed by 4-hydroxy-3-methylbut-2-en-1-yl diphosphate reductase: ispH (PY247_07290).
(8) Isopentenyl diphosphate <=> Dimethylallyl diphosphate. Reaction R01123.

Pimeloyl-ACP biosynthesis, BioC-BioH pathway, malonyl-ACP => pimeloyl-ACP (module M00572, partly present):
(1) Malonyl-[acyl-carrier protein] <=> Malonyl-[acp] methyl ester. Reaction R09543.
(2) Malonyl-[acp] methyl ester <=> 3-Ketoglutaryl-[acp] methyl ester. Malonyl-[acp] methyl ester + Malonyl-[acyl-carrier protein] <=> 3-Ketoglutaryl-[acp] methyl ester + CO2 + Acyl-carrier protein (R10115, EC 2.3.1.179, 2.3.1.41). Catalysed by 3-oxoacyl-[acyl-carrier-protein] synthase I: PY247_02225, PY247_10840; 3-oxoacyl-[acyl-carrier-protein] synthase II: PY247_02210.
(3) 3-Ketoglutaryl-[acp] methyl ester <=> 3-Hydroxyglutaryl-[acp] methyl ester. 3-Ketoglutaryl-[acp] methyl ester + NADPH + H+ <=> 3-Hydroxyglutaryl-[acp] methyl ester + NADP+ (R10116, EC 1.1.1.100). Catalysed by 3-oxoacyl-[acyl-carrier protein] reductase: PY247_02215, PY247_03090, PY247_05810, fabG (PY247_10240), PY247_12080, PY247_19115.
(4) 3-Hydroxyglutaryl-[acp] methyl ester <=> Enoylglutaryl-[acp] methyl ester. 3-Hydroxyglutaryl-[acp] methyl ester <=> Enoylglutaryl-[acp] methyl ester + H2O (R10117, EC 4.2.1.59). Catalysed by 3-hydroxyacyl-[acyl-carrier-protein] dehydratase: fabZ (PY247_17415).
(5) Enoylglutaryl-[acp] methyl ester <=> Glutaryl-[acp] methyl ester. Reaction R10118.
(6) Glutaryl-[acp] methyl ester <=> 3-Ketopimeloyl-[acp] methyl ester. Glutaryl-[acp] methyl ester + Malonyl-[acyl-carrier protein] <=> 3-Ketopimeloyl-[acp] methyl ester + CO2 + Acyl-carrier protein (R10119, EC 2.3.1.179, 2.3.1.41). Catalysed by 3-oxoacyl-[acyl-carrier-protein] synthase I: PY247_02225, PY247_10840; 3-oxoacyl-[acyl-carrier-protein] synthase II: PY247_02210.
(7) 3-Ketopimeloyl-[acp] methyl ester <=> 3-Hydroxypimeloyl-[acp] methyl ester. 3-Ketopimeloyl-[acp] methyl ester + NADPH + H+ <=> 3-Hydroxypimeloyl-[acp] methyl ester + NADP+ (R10120, EC 1.1.1.100). Catalysed by 3-oxoacyl-[acyl-carrier protein] reductase: PY247_02215, PY247_03090, PY247_05810, fabG, PY247_12080, PY247_19115.
(8) 3-Hydroxypimeloyl-[acp] methyl ester <=> Enoylpimeloyl-[acp] methyl ester. 3-Hydroxypimeloyl-[acp] methyl ester <=> Enoylpimeloyl-[acp] methyl ester + H2O (R10121, EC 4.2.1.59). Catalysed by 3-hydroxyacyl-[acyl-carrier-protein] dehydratase: fabZ.
(9) Enoylpimeloyl-[acp] methyl ester <=> Pimeloyl-[acyl-carrier protein] methyl ester. Reaction R10122.
(10) Pimeloyl-[acyl-carrier protein] methyl ester <=> Pimeloyl-[acyl-carrier protein]. Pimeloyl-[acyl-carrier protein] methyl ester + H2O <=> Pimeloyl-[acyl-carrier protein] + Methanol (R09725, EC 3.1.1.85). Catalysed by pimeloyl-[acyl-carrier protein] methyl ester esterase: PY247_10105.

Phenylacetate degradation, phenylaxetate => acetyl-CoA/succinyl-CoA (module M00878, partly present):
(1) Phenylacetic acid <=> Phenylacetyl-CoA. ATP + Phenylacetic acid + CoA <=> AMP + Diphosphate + Phenylacetyl-CoA (R02539, EC 6.2.1.30). Catalysed by phenylacetate-CoA ligase: paaF (PY247_17300).
(2) Phenylacetyl-CoA <=> 2-(1,2-Epoxy-1,2-dihydrophenyl)acetyl-CoA. Phenylacetyl-CoA + Oxygen + NADPH + H+ <=> 2-(1,2-Epoxy-1,2-dihydrophenyl)acetyl-CoA + H2O + NADP+ (R09838, EC 1.14.13.149). Catalysed by ring-1,2-phenylacetyl-CoA epoxidase subunit PaaA: paaA (PY247_17345); ring-1,2-phenylacetyl-CoA epoxidase subunit PaaB: paaB (PY247_17340); ring-1,2-phenylacetyl-CoA epoxidase subunit PaaC: paaC (PY247_17335); ring-1,2-phenylacetyl-CoA epoxidase subunit PaaE: PY247_17325.
(3) 2-(1,2-Epoxy-1,2-dihydrophenyl)acetyl-CoA <=> 2-Oxepin-2(3H)-ylideneacetyl-CoA. Reaction R09837.
(4) 2-Oxepin-2(3H)-ylideneacetyl-CoA <=> 3-Oxo-5,6-dehydrosuberyl-CoA semialdehyde. 2-Oxepin-2(3H)-ylideneacetyl-CoA + H2O <=> 3-Oxo-5,6-dehydrosuberyl-CoA semialdehyde (R09836, EC 3.3.2.12). Catalysed by oxepin-CoA hydrolase / 3-oxo-5,6-dehydrosuberyl-CoA semialdehyde dehydrogenase: paaZ (PY247_17350).
(5) 3-Oxo-5,6-dehydrosuberyl-CoA semialdehyde <=> 3-Oxo-5,6-dehydrosuberyl-CoA. 3-Oxo-5,6-dehydrosuberyl-CoA semialdehyde + NADP+ + H2O <=> 3-Oxo-5,6-dehydrosuberyl-CoA + NADPH + H+ (R09820, EC 1.2.1.91). Catalysed by oxepin-CoA hydrolase / 3-oxo-5,6-dehydrosuberyl-CoA semialdehyde dehydrogenase: paaZ.
(6) 3-Oxo-5,6-dehydrosuberyl-CoA <=> 5-Carboxy-2-pentenoyl-CoA. Reaction R09839.
(7) 5-Carboxy-2-pentenoyl-CoA <=> (3S)-3-Hydroxyadipyl-CoA. 5-Carboxy-2-pentenoyl-CoA + H2O <=> (3S)-3-Hydroxyadipyl-CoA (R06942, EC 4.2.1.17). Catalysed by enoyl-CoA hydratase: PY247_04870, PY247_19740; 3-hydroxyacyl-CoA dehydrogenase / enoyl-CoA hydratase / 3-hydroxybutyryl-CoA epimerase / enoyl-CoA isomerase: fadB.
(8) (3S)-3-Hydroxyadipyl-CoA <=> 3-Oxoadipyl-CoA. (3S)-3-Hydroxyadipyl-CoA + NAD+ <=> 3-Oxoadipyl-CoA + NADH + H+ (R06941, EC 1.1.1.157, 1.1.1.35). Catalysed by 3-hydroxybutyryl-CoA dehydrogenase: PY247_12045, PY247_19750; 3-hydroxyacyl-CoA dehydrogenase / enoyl-CoA hydratase / 3-hydroxybutyryl-CoA epimerase / enoyl-CoA isomerase: fadB.
(9) 3-Oxoadipyl-CoA <=> Succinyl-CoA. Succinyl-CoA + Acetyl-CoA <=> CoA + 3-Oxoadipyl-CoA (R00829, EC 2.3.1.16). Catalysed by acetyl-CoA acyltransferase: fadA.

Shikimate pathway, phosphoenolpyruvate + erythrose-4P => chorismate (module M00022, partly present):
(1) Phosphoenolpyruvate + D-Erythrose 4-phosphate <=> 2-Dehydro-3-deoxy-D-arabino-heptonate 7-phosphate. Phosphoenolpyruvate + D-Erythrose 4-phosphate + H2O <=> 2-Dehydro-3-deoxy-D-arabino-heptonate 7-phosphate + Orthophosphate (R01826, EC 2.5.1.54). Catalysed by 3-deoxy-7-phosphoheptulonate synthase: PY247_15835, PY247_17150.
(2) 2-Dehydro-3-deoxy-D-arabino-heptonate 7-phosphate <=> 3-Dehydroquinate. 2-Dehydro-3-deoxy-D-arabino-heptonate 7-phosphate <=> 3-Dehydroquinate + Orthophosphate (R03083, EC 4.2.3.4). Catalysed by 3-dehydroquinate synthase: aroB (PY247_07130).
(3) 3-Dehydroquinate <=> 3-Dehydroshikimate. 3-Dehydroquinate <=> 3-Dehydroshikimate + H2O (R03084, EC 4.2.1.10). Catalysed by 3-dehydroquinate dehydratase II: aroQ (PY247_17795).
(4) 3-Dehydroshikimate <=> Shikimate. Shikimate + NADP+ <=> 3-Dehydroshikimate + NADPH + H+ (R02413, EC 1.1.1.25). Catalysed by shikimate dehydrogenase: aroE (PY247_07630).
(5) Shikimate <=> Shikimate 3-phosphate. ATP + Shikimate <=> ADP + Shikimate 3-phosphate (R02412, EC 2.7.1.71). Catalysed by shikimate kinase: aroK (PY247_07125).
(6) Shikimate 3-phosphate <=> 5-O-(1-Carboxyvinyl)-3-phosphoshikimate. Reaction R03460.
(7) 5-O-(1-Carboxyvinyl)-3-phosphoshikimate <=> Chorismate. 5-O-(1-Carboxyvinyl)-3-phosphoshikimate <=> Chorismate + Orthophosphate (R01714, EC 4.2.3.5). Catalysed by chorismate synthase: aroC (PY247_16945).

De novo pyrimidine biosynthesis, glutamine (+ PRPP) => UMP (module M00051, partly present):
(1) L-Glutamine <=> Carbamoyl phosphate. 2 ATP + L-Glutamine + HCO3- + H2O <=> 2 ADP + Orthophosphate + L-Glutamate + Carbamoyl phosphate (R00575, EC 6.3.5.5). Catalysed by carbamoyl-phosphate synthase large subunit: carB (PY247_00755); carbamoyl-phosphate synthase small subunit: carA (PY247_00750).
(2) Carbamoyl phosphate <=> N-Carbamoyl-L-aspartate. Carbamoyl phosphate + L-Aspartate <=> Orthophosphate + N-Carbamoyl-L-aspartate (R01397, EC 2.1.3.2). Catalysed by aspartate carbamoyltransferase catalytic subunit: PY247_14485.
(3) N-Carbamoyl-L-aspartate <=> (S)-Dihydroorotate. (S)-Dihydroorotate + H2O <=> N-Carbamoyl-L-aspartate (R01993, EC 3.5.2.3). Catalysed by dihydroorotase: PY247_14490, PY247_16770.
(4) (S)-Dihydroorotate <=> Orotate. (S)-Dihydroorotate + Quinone <=> Orotate + Hydroquinone (R01868, EC 1.3.5.2). Catalysed by dihydroorotate dehydrogenase: PY247_19035.
(5) Orotate + 5-Phospho-alpha-D-ribose 1-diphosphate <=> Orotidine 5'-phosphate. Orotidine 5'-phosphate + Diphosphate <=> Orotate + 5-Phospho-alpha-D-ribose 1-diphosphate (R01870, EC 2.4.2.10). Catalysed by orotate phosphoribosyltransferase: pyrE (PY247_06330).
(6) Orotidine 5'-phosphate <=> UMP. Orotidine 5'-phosphate <=> UMP + CO2 (R00965, EC 4.1.1.23). Catalysed by orotidine-5'-phosphate decarboxylase: pyrF (PY247_15520).

KDO2-lipid A biosynthesis, Raetz pathway, LpxL-LpxM type (module M00060, partly present):
(1) UDP-N-acetyl-alpha-D-glucosamine <=> UDP-3-O-(3-hydroxytetradecanoyl)-N-acetylglucosamine. (3R)-3-Hydroxytetradecanoyl-[acyl-carrier protein] + UDP-N-acetyl-alpha-D-glucosamine <=> Acyl-carrier protein + UDP-3-O-(3-hydroxytetradecanoyl)-N-acetylglucosamine (R04567, EC 2.3.1.129). Catalysed by UDP-N-acetylglucosamine acyltransferase: lpxA (PY247_17410).
(2) UDP-3-O-(3-hydroxytetradecanoyl)-N-acetylglucosamine <=> UDP-3-O-(3-hydroxytetradecanoyl)-D-glucosamine. Reaction R04587.
(3) UDP-3-O-(3-hydroxytetradecanoyl)-D-glucosamine <=> UDP-2,3-bis(3-hydroxytetradecanoyl)glucosamine. UDP-3-O-(3-hydroxytetradecanoyl)-D-glucosamine + (3R)-3-Hydroxytetradecanoyl-[acyl-carrier protein] <=> UDP-2,3-bis(3-hydroxytetradecanoyl)glucosamine + Acyl-carrier protein (R04550, EC 2.3.1.191). Catalysed by UDP-3-O-[3-hydroxymyristoyl] glucosamine N-acyltransferase: lpxD (PY247_17420).
(4) UDP-2,3-bis(3-hydroxytetradecanoyl)glucosamine <=> Lipid X. UDP-2,3-bis(3-hydroxytetradecanoyl)glucosamine + H2O <=> UMP + Lipid X (R04549, EC 3.6.1.54). Catalysed by UDP-2,3-diacylglucosamine hydrolase: PY247_13795.
(5) UDP-2,3-bis(3-hydroxytetradecanoyl)glucosamine + Lipid X <=> Lipid A disaccharide. UDP-2,3-bis(3-hydroxytetradecanoyl)glucosamine + Lipid X <=> UDP + Lipid A disaccharide (R04606, EC 2.4.1.182). Catalysed by lipid-A-disaccharide synthase: lpxB (PY247_17115).
(6) Lipid A disaccharide <=> 2,3,2'3'-Tetrakis(3-hydroxytetradecanoyl)-D-glucosaminyl-1,6-beta-D-glucosamine 1,4'-bisphosphate. ATP + Lipid A disaccharide <=> ADP + 2,3,2'3'-Tetrakis(3-hydroxytetradecanoyl)-D-glucosaminyl-1,6-beta-D-glucosamine 1,4'-bisphosphate (R04657, EC 2.7.1.130). Catalysed by tetraacyldisaccharide 4'-kinase: lpxK (PY247_15395).
(7) 2,3,2'3'-Tetrakis(3-hydroxytetradecanoyl)-D-glucosaminyl-1,6-beta-D-glucosamine 1,4'-bisphosphate <=> 3-Deoxy-D-manno-octulosonyl-lipid IV(A). Reaction R04658.
(8) 3-Deoxy-D-manno-octulosonyl-lipid IV(A) <=> KDO2-lipid IVA. Reaction R05074.
(9) KDO2-lipid IVA <=> Lauroyl-KDO2-lipid IV(A). Dodecanoyl-[acyl-carrier protein] + KDO2-lipid IVA <=> Lauroyl-KDO2-lipid IV(A) + Acyl-carrier protein (R05146, EC 2.3.1.241). Catalysed by Kdo2-lipid IVA lauroyltransferase/acyltransferase: PY247_02045, PY247_02835.
(10) Lauroyl-KDO2-lipid IV(A) <=> KDO2-lipid A. Reaction R05075.

Lysine biosynthesis, succinyl-DAP pathway, aspartate => lysine (module M00016, partly present):
(1) L-Aspartate <=> 4-Phospho-L-aspartate. Reaction R00480.
(2) 4-Phospho-L-aspartate <=> L-Aspartate 4-semialdehyde. L-Aspartate 4-semialdehyde + Orthophosphate + NADP+ <=> 4-Phospho-L-aspartate + NADPH + H+ (R02291, EC 1.2.1.11). Catalysed by aspartate-semialdehyde dehydrogenase: asd (PY247_02865).
(3) L-Aspartate 4-semialdehyde <=> (2S,4S)-4-Hydroxy-2,3,4,5-tetrahydrodipicolinate. L-Aspartate 4-semialdehyde + Pyruvate <=> (2S,4S)-4-Hydroxy-2,3,4,5-tetrahydrodipicolinate + H2O (R10147, EC 4.3.3.7). Catalysed by 4-hydroxy-tetrahydrodipicolinate synthase: dapA (PY247_05975), PY247_11815.
(4) (2S,4S)-4-Hydroxy-2,3,4,5-tetrahydrodipicolinate <=> 2,3,4,5-Tetrahydrodipicolinate. Reaction R04198 or R04199.
(5) 2,3,4,5-Tetrahydrodipicolinate <=> N-Succinyl-2-L-amino-6-oxoheptanedioate. Reaction R04365.
(6) N-Succinyl-2-L-amino-6-oxoheptanedioate <=> N-Succinyl-LL-2,6-diaminoheptanedioate. N-Succinyl-LL-2,6-diaminoheptanedioate + 2-Oxoglutarate <=> N-Succinyl-2-L-amino-6-oxoheptanedioate + L-Glutamate (R04475, EC 2.6.1.17). Catalysed by acetylornithine/N-succinyldiaminopimelate aminotransferase: PY247_15625; N-succinyldiaminopimelate aminotransferase: dapC (PY247_18890).
(7) N-Succinyl-LL-2,6-diaminoheptanedioate <=> LL-2,6-Diaminoheptanedioate. N-Succinyl-LL-2,6-diaminoheptanedioate + H2O <=> Succinate + LL-2,6-Diaminoheptanedioate (R02734, EC 3.5.1.18). Catalysed by succinyl-diaminopimelate desuccinylase: dapE (PY247_01565).
(8) LL-2,6-Diaminoheptanedioate <=> meso-2,6-Diaminoheptanedioate (R02735, EC 5.1.1.7). Catalysed by diaminopimelate epimerase: dapF (PY247_12720).
(9) meso-2,6-Diaminoheptanedioate <=> L-Lysine. meso-2,6-Diaminoheptanedioate <=> L-Lysine + CO2 (R00451, EC 4.1.1.20). Catalysed by diaminopimelate decarboxylase: lysA (PY247_12715).

Methylcitrate cycle (module M00982, partly present):
(1) Oxaloacetate + Propanoyl-CoA <=> 2-Methylcitrate. Reaction R00931.
(2) 2-Methylcitrate <=> 2-Methyl-trans-aconitate. Reaction R11263.
(3) 2-Methyl-trans-aconitate <=> (Z)-But-2-ene-1,2,3-tricarboxylate. Reaction R11264.
(4) (Z)-But-2-ene-1,2,3-tricarboxylate <=> (2S,3R)-3-Hydroxybutane-1,2,3-tricarboxylate. (2S,3R)-3-Hydroxybutane-1,2,3-tricarboxylate <=> (Z)-But-2-ene-1,2,3-tricarboxylate + H2O (R04425, EC 4.2.1.99). Catalysed by aconitate hydratase 2 / 2-methylisocitrate dehydratase: PY247_14965.
(5) (2S,3R)-3-Hydroxybutane-1,2,3-tricarboxylate <=> Succinate. (2S,3R)-3-Hydroxybutane-1,2,3-tricarboxylate <=> Pyruvate + Succinate (R00409, EC 4.1.3.30). Catalysed by isocitrate/methylisocitrate lyase: PY247_20945; methylisocitrate lyase: prpB (PY247_05105).
(6) Succinate <=> Fumarate. Reaction R02164 (PY247_00875, PY247_00870, sdhC, sdhD), as in step 8 of module M00009.
(7) Fumarate <=> (S)-Malate. Reaction R01082 (PY247_08275, fumC), as in step 9 of module M00009.
(8) (S)-Malate <=> Oxaloacetate. Reaction R00342 (PY247_02575), as in step 10 of module M00009. Alternatively: Reaction R00361 (mqo), as in step 10 of module M00009.

Leucine degradation, leucine => acetoacetate + acetyl-CoA (module M00036, partly present):
(1) L-Leucine <=> 4-Methyl-2-oxopentanoate. L-Leucine + 2-Oxoglutarate <=> 4-Methyl-2-oxopentanoate + L-Glutamate (R01090, EC 2.6.1.42). Catalysed by branched-chain amino acid aminotransferase: PY247_02125.
(2) 4-Methyl-2-oxopentanoate + Enzyme N6-(lipoyl)lysine => [Dihydrolipoyllysine-residue (2-methylpropanoyl)transferase] S-(3-methylbutanoyl)dihydrolipoyllysine. Reaction R07601 then R07602.
(3) [Dihydrolipoyllysine-residue (2-methylpropanoyl)transferase] S-(3-methylbutanoyl)dihydrolipoyllysine <=> 3-Methylbutanoyl-CoA + Enzyme N6-(dihydrolipoyl)lysine. Reaction R04097.
(4) Enzyme N6-(dihydrolipoyl)lysine <=> Enzyme N6-(lipoyl)lysine. Reaction R07618 (lpdA), as in step 6 of module M00009.
(5) From the product of step 3: 3-Methylbutanoyl-CoA <=> 3-Methylcrotonyl-CoA. 3-Methylbutanoyl-CoA + FAD <=> 3-Methylcrotonyl-CoA + FADH2 (R04095, EC 1.3.8.4, 1.3.8.7). Catalysed by acyl-CoA dehydrogenase: PY247_02500, PY247_17365; isovaleryl-CoA dehydrogenase: PY247_19650.
(6) 3-Methylcrotonyl-CoA <=> 3-Methylglutaconyl-CoA. Reaction R04138.
(7) 3-Methylglutaconyl-CoA <=> (S)-3-Hydroxy-3-methylglutaryl-CoA. (S)-3-Hydroxy-3-methylglutaryl-CoA <=> 3-Methylglutaconyl-CoA + H2O (R02085, EC 4.2.1.18). Catalysed by methylglutaconyl-CoA hydratase: PY247_19660.
(8) (S)-3-Hydroxy-3-methylglutaryl-CoA <=> Acetoacetate. (S)-3-Hydroxy-3-methylglutaryl-CoA <=> Acetyl-CoA + Acetoacetate (R01360, EC 4.1.3.4). Catalysed by hydroxymethylglutaryl-CoA lyase: PY247_19670.

Methionine biosynthesis, aspartate => homoserine => methionine (module M00017, partly present):
(1) L-Aspartate <=> 4-Phospho-L-aspartate. Reaction R00480.
(2) 4-Phospho-L-aspartate <=> L-Aspartate 4-semialdehyde. Reaction R02291 (asd), as in step 2 of module M00016.
(3) L-Aspartate 4-semialdehyde <=> L-Homoserine. Reaction R01773 or R01775.
(4) L-Homoserine <=> O-Succinyl-L-homoserine. Succinyl-CoA + L-Homoserine <=> CoA + O-Succinyl-L-homoserine (R01777, EC 2.3.1.46). Catalysed by homoserine O-acetyltransferase/O-succinyltransferase: PY247_08215.
(5) O-Succinyl-L-homoserine <=> L-Cystathionine. Reaction R03260.
(6) From the product of step 3: L-Homoserine <=> O-Phospho-L-homoserine. ATP + L-Homoserine <=> ADP + O-Phospho-L-homoserine (R01771, EC 2.7.1.39). Catalysed by phosphoserine / homoserine phosphotransferase: thrH (PY247_01335).
(7) O-Phospho-L-homoserine <=> L-Cystathionine. Reaction R13363.
(8) L-Cystathionine <=> L-Homocysteine. L-Cystathionine + H2O <=> L-Homocysteine + Ammonia + Pyruvate (R01286, EC 4.4.1.13). Catalysed by cysteine-S-conjugate beta-lyase: PY247_07805.
(9) L-Homocysteine <=> L-Methionine. 5-Methyltetrahydropteroyltri-L-glutamate + L-Homocysteine <=> Tetrahydropteroyltri-L-glutamate + L-Methionine (R04405, EC 2.1.1.14). Catalysed by 5-methyltetrahydropteroyltriglutamate--homocysteine methyltransferase: PY247_09630.

Pyridoxal phosphate biosynthesis, erythrose-4P => pyridoxal-P (module M00124, partly present):
(1) D-Erythrose 4-phosphate <=> 4-Phospho-D-erythronate. Reaction R01825.
(2) 4-Phospho-D-erythronate <=> 2-Oxo-3-hydroxy-4-phosphobutanoate. 4-Phospho-D-erythronate + NAD+ <=> 2-Oxo-3-hydroxy-4-phosphobutanoate + NADH + H+ (R04210, EC 1.1.1.290). Catalysed by erythronate-4-phosphate dehydrogenase: PY247_00395.
